Lactobacillus parabuchneri strain IPLA 11150 (Tjmoutinho/Lactobacillus): Starch and sucrose metabolism
Organism: Lentilactobacillus parabuchneri
9 reactions and 9 genes.
The model file names no subsystems; reactions are grouped by the subsystem or pathway that their identifiers have in BiGG, VMH, KEGG or MetaCyc, so a group may be only a fragment of its pathway.

1. alpha,alpha-Trehalose:orthophosphate beta-D-glucosyltransferase, EC 2.4.1.64
   Phosphate + TRHL ⇌ D-Glucose + beta-D-Glucose 1-phosphate  (cytosol)
   Genes: 152331_._12_._peg_._2365

2. Maltose:phosphate 1-beta-D-glucosyltransferase, EC 2.4.1.8
   Phosphate + Maltose ⇌ D-Glucose + beta-D-Glucose 1-phosphate  (cytosol)
   Genes: 152331_._12_._peg_._2365

3. Maltodextrin glucosidase (maltotriose), EC 2.4.1.8, 3.2.1.20
   H2O + Amylotriose ⇌ D-Glucose + Maltose  (cytosol)
   Genes: 152331_._12_._peg_._1340

4. alpha,alpha-Trehalose glucohydrolase, EC 3.2.1.28
   H2O + TRHL ⇌ 2 D-Glucose  (cytosol)
   Genes: 152331_._12_._peg_._1358 or 152331_._12_._peg_._2441

5. maltose glucohydrolase, EC 3.2.1.20
   H2O + Maltose → 2 D-Glucose  (cytosol)
   Genes: 152331_._12_._peg_._1340 or (152331_._12_._peg_._1364 or 152331_._12_._peg_._2183)

6. beta-D-Glucose 1-phosphate 1,6-phosphomutase, EC 5.4.2.6
   beta-D-Glucose 1-phosphate ⇌ beta-D-Glucose 6-phosphate  (cytosol)
   Genes: 152331_._12_._peg_._207 or 152331_._12_._peg_._207

7. cellobiose glucohydrolase, EC 3.2.1.21
   H2O + CELB → 2 beta-D-Glucose  (cytosol)
   Genes: 152331_._12_._peg_._2249

8. cellobiose glucohydrolase, EC 3.2.1.21, 3.2.1.74
   H2O + CELB → 2 D-Glucose  (cytosol)
   Genes: 152331_._12_._peg_._2249

9. sucrose:phosphate alpha-D-glucosyltransferase, EC 2.4.1.7
   Phosphate + Sucrose ⇌ D-Fructose + Glucose-1-phosphate  (cytosol)
   Genes: 152331_._12_._peg_._1365

Genes: 152331_._12_._peg_._1340, 152331_._12_._peg_._1364, 152331_._12_._peg_._2183, 152331_._12_._peg_._2365, 152331_._12_._peg_._2249, 152331_._12_._peg_._207, 152331_._12_._peg_._1358, 152331_._12_._peg_._2441, 152331_._12_._peg_._1365